A KEGG organism pathway
Organism: Pseudomonas sp. RU47 (Prokaryotes > Bacteria > other Gammaproteobacteria > Pseudomonas)
Projected from a reference pathway through KEGG orthologs, so not all of it need apply to this organism.
Only part of this genome's gene assignments is listed here.

Reaction sequence 1 (genes listed for only part of it)
(1) Acetyl-[acyl-carrier protein] + Malonyl-[acyl-carrier protein] => Acetoacetyl-[acp]. Acetyl-[acyl-carrier protein] + Malonyl-[acyl-carrier protein] <=> Acetoacetyl-[acp] + CO2 + Acyl-carrier protein (R04355, EC 2.3.1.41). Catalysed by 3-oxoacyl-[acyl-carrier-protein] synthase I: CCX46_21995.
(2) Acetoacetyl-[acp] <=> (3R)-3-Hydroxybutanoyl-[acyl-carrier protein]. (3R)-3-Hydroxybutanoyl-[acyl-carrier protein] + NADP+ <=> Acetoacetyl-[acp] + NADPH + H+ (R04533, EC 1.1.1.100). Catalysed by 3-oxoacyl-[acyl-carrier protein] reductase: CCX46_13835, fabG (CCX46_21680).
(3) (3R)-3-Hydroxybutanoyl-[acyl-carrier protein] <=> But-2-enoyl-[acyl-carrier protein]. (3R)-3-Hydroxybutanoyl-[acyl-carrier protein] <=> But-2-enoyl-[acyl-carrier protein] + H2O (R04428, EC 4.2.1.59). Catalysed by 3-hydroxyacyl-[acyl-carrier protein] dehydratase / trans-2-decenoyl-[acyl-carrier protein] isomerase: fabA (CCX46_21990).
(4) But-2-enoyl-[acyl-carrier protein] <=> Butyryl-[acp]. Reaction R04429 or R04430.
(5) Butyryl-[acp] + Malonyl-[acyl-carrier protein] => 3-Oxohexanoyl-[acp]. Butyryl-[acp] + Malonyl-[acyl-carrier protein] <=> 3-Oxohexanoyl-[acp] + CO2 + Acyl-carrier protein (R04952, EC 2.3.1.41). Catalysed by 3-oxoacyl-[acyl-carrier-protein] synthase I: CCX46_21995.
(6) 3-Oxohexanoyl-[acp] <=> (3R)-3-Hydroxyhexanoyl-[acyl-carrier protein]. (3R)-3-Hydroxyhexanoyl-[acyl-carrier protein] + NADP+ <=> 3-Oxohexanoyl-[acp] + NADPH + H+ (R04953, EC 1.1.1.100). Catalysed by 3-oxoacyl-[acyl-carrier protein] reductase: CCX46_13835, fabG.
(7) (3R)-3-Hydroxyhexanoyl-[acyl-carrier protein] <=> trans-Hex-2-enoyl-[acp]. (3R)-3-Hydroxyhexanoyl-[acyl-carrier protein] <=> trans-Hex-2-enoyl-[acp] + H2O (R04954, EC 4.2.1.59). Catalysed by 3-hydroxyacyl-[acyl-carrier protein] dehydratase / trans-2-decenoyl-[acyl-carrier protein] isomerase: fabA.
(8) trans-Hex-2-enoyl-[acp] <=> Hexanoyl-[acp]. Reaction R04955 or R04956.
(9) Hexanoyl-[acp] + Malonyl-[acyl-carrier protein] => 3-Oxooctanoyl-[acp]. Hexanoyl-[acp] + Malonyl-[acyl-carrier protein] <=> 3-Oxooctanoyl-[acp] + CO2 + Acyl-carrier protein (R04957, EC 2.3.1.41). Catalysed by 3-oxoacyl-[acyl-carrier-protein] synthase I: CCX46_21995.
(10) 3-Oxooctanoyl-[acp] <=> (3R)-3-Hydroxyoctanoyl-[acyl-carrier protein]. (3R)-3-Hydroxyoctanoyl-[acyl-carrier protein] + NADP+ <=> 3-Oxooctanoyl-[acp] + NADPH + H+ (R04536, EC 1.1.1.100). Catalysed by 3-oxoacyl-[acyl-carrier protein] reductase: CCX46_13835, fabG.
(11) (3R)-3-Hydroxyoctanoyl-[acyl-carrier protein] <=> trans-Oct-2-enoyl-[acp]. (3R)-3-Hydroxyoctanoyl-[acyl-carrier protein] <=> trans-Oct-2-enoyl-[acp] + H2O (R04537, EC 4.2.1.59). Catalysed by 3-hydroxyacyl-[acyl-carrier protein] dehydratase / trans-2-decenoyl-[acyl-carrier protein] isomerase: fabA.
(12) trans-Oct-2-enoyl-[acp] <=> Octanoyl-[acp]. Reaction R04958 or R04959.
(13) Octanoyl-[acp] + Malonyl-[acyl-carrier protein] => 3-Oxodecanoyl-[acp]. Octanoyl-[acp] + Malonyl-[acyl-carrier protein] <=> 3-Oxodecanoyl-[acp] + CO2 + Acyl-carrier protein (R04960, EC 2.3.1.41). Catalysed by 3-oxoacyl-[acyl-carrier-protein] synthase I: CCX46_21995.
(14) 3-Oxodecanoyl-[acp] <=> (3R)-3-Hydroxydecanoyl-[acyl-carrier protein]. (3R)-3-Hydroxydecanoyl-[acyl-carrier protein] + NADP+ <=> 3-Oxodecanoyl-[acp] + NADPH (R04534, EC 1.1.1.100). Catalysed by 3-oxoacyl-[acyl-carrier protein] reductase: CCX46_13835, fabG.
(15) (3R)-3-Hydroxydecanoyl-[acyl-carrier protein] <=> trans-Dec-2-enoyl-[acp]. (3R)-3-Hydroxydecanoyl-[acyl-carrier protein] <=> trans-Dec-2-enoyl-[acp] + H2O (R04535, EC 4.2.1.59). Catalysed by 3-hydroxyacyl-[acyl-carrier protein] dehydratase / trans-2-decenoyl-[acyl-carrier protein] isomerase: fabA.
(16) trans-Dec-2-enoyl-[acp] <=> Decanoyl-[acp]. Reaction R04961 or R04962.
(17) Decanoyl-[acp] + Malonyl-[acyl-carrier protein] => 3-Oxododecanoyl-[acp]. Decanoyl-[acp] + Malonyl-[acyl-carrier protein] <=> 3-Oxododecanoyl-[acp] + CO2 + Acyl-carrier protein (R04963, EC 2.3.1.41). Catalysed by 3-oxoacyl-[acyl-carrier-protein] synthase I: CCX46_21995.
(18) 3-Oxododecanoyl-[acp] <=> (3R)-3-Hydroxydodecanoyl-[acyl-carrier protein]. (3R)-3-Hydroxydodecanoyl-[acyl-carrier protein] + NADP+ <=> 3-Oxododecanoyl-[acp] + NADPH + H+ (R04964, EC 1.1.1.100). Catalysed by 3-oxoacyl-[acyl-carrier protein] reductase: CCX46_13835, fabG.
(19) (3R)-3-Hydroxydodecanoyl-[acyl-carrier protein] <=> trans-Dodec-2-enoyl-[acp]. (3R)-3-Hydroxydodecanoyl-[acyl-carrier protein] <=> trans-Dodec-2-enoyl-[acp] + H2O (R04965, EC 4.2.1.59). Catalysed by 3-hydroxyacyl-[acyl-carrier protein] dehydratase / trans-2-decenoyl-[acyl-carrier protein] isomerase: fabA.
(20) trans-Dodec-2-enoyl-[acp] <=> Dodecanoyl-[acyl-carrier protein]. Reaction R04724 or R04725.
(21) Dodecanoyl-[acyl-carrier protein] + Malonyl-[acyl-carrier protein] => 3-Oxotetradecanoyl-[acp]. Dodecanoyl-[acyl-carrier protein] + Malonyl-[acyl-carrier protein] <=> 3-Oxotetradecanoyl-[acp] + CO2 + Acyl-carrier protein (R04726, EC 2.3.1.41). Catalysed by 3-oxoacyl-[acyl-carrier-protein] synthase I: CCX46_21995.
(22) 3-Oxotetradecanoyl-[acp] <=> (3R)-3-Hydroxytetradecanoyl-[acyl-carrier protein]. (3R)-3-Hydroxytetradecanoyl-[acyl-carrier protein] + NADP+ <=> 3-Oxotetradecanoyl-[acp] + NADPH + H+ (R04566, EC 1.1.1.100). Catalysed by 3-oxoacyl-[acyl-carrier protein] reductase: CCX46_13835, fabG.
(23) (3R)-3-Hydroxytetradecanoyl-[acyl-carrier protein] <=> trans-Tetradec-2-enoyl-[acp]. (3R)-3-Hydroxytetradecanoyl-[acyl-carrier protein] <=> trans-Tetradec-2-enoyl-[acp] + H2O (R04568, EC 4.2.1.59). Catalysed by 3-hydroxyacyl-[acyl-carrier protein] dehydratase / trans-2-decenoyl-[acyl-carrier protein] isomerase: fabA.
(24) trans-Tetradec-2-enoyl-[acp] <=> Tetradecanoyl-[acp]. Reaction R04966 or R04967.
(25) Tetradecanoyl-[acp] + Malonyl-[acyl-carrier protein] => 3-Oxohexadecanoyl-[acp]. Tetradecanoyl-[acp] + Malonyl-[acyl-carrier protein] <=> 3-Oxohexadecanoyl-[acp] + CO2 + Acyl-carrier protein (R04968, EC 2.3.1.41). Catalysed by 3-oxoacyl-[acyl-carrier-protein] synthase I: CCX46_21995.
(26) 3-Oxohexadecanoyl-[acp] <=> (3R)-3-Hydroxypalmitoyl-[acyl-carrier protein]. (3R)-3-Hydroxypalmitoyl-[acyl-carrier protein] + NADP+ <=> 3-Oxohexadecanoyl-[acp] + NADPH + H+ (R04543, EC 1.1.1.100). Catalysed by 3-oxoacyl-[acyl-carrier protein] reductase: CCX46_13835, fabG.
(27) (3R)-3-Hydroxypalmitoyl-[acyl-carrier protein] <=> trans-Hexadec-2-enoyl-[acp]. (3R)-3-Hydroxypalmitoyl-[acyl-carrier protein] <=> trans-Hexadec-2-enoyl-[acp] + H2O (R04544, EC 4.2.1.59). Catalysed by 3-hydroxyacyl-[acyl-carrier protein] dehydratase / trans-2-decenoyl-[acyl-carrier protein] isomerase: fabA.
(28) trans-Hexadec-2-enoyl-[acp] <=> Hexadecanoyl-[acp]. Reaction R04969 or R04970.

Further reactions
  Acetyl-CoA <=> Malonyl-CoA. ATP + Acetyl-CoA + HCO3- <=> ADP + Orthophosphate + Malonyl-CoA (R00742, EC 6.4.1.2). Catalysed by acetyl-CoA carboxylase, biotin carboxylase subunit: accC (CCX46_03150); acetyl-CoA carboxylase biotin carboxyl carrier protein: accB (CCX46_03155).
  Malonyl-CoA => Malonyl-[acyl-carrier protein]. Malonyl-CoA + Acyl-carrier protein <=> CoA + Malonyl-[acyl-carrier protein] (R01626, EC 2.3.1.39). Catalysed by [acyl-carrier-protein] S-malonyltransferase: fabD (CCX46_21685).
  Hexadecanoic acid => Palmitoyl-CoA. ATP + Hexadecanoic acid + CoA <=> AMP + Palmitoyl-CoA + Diphosphate (R01280, EC 6.2.1.3). Catalysed by long-chain-fatty-acid---CoA ligase: CCX46_22965.
  Acyl-[acyl-carrier protein] + Malonyl-[acyl-carrier protein] => 3-Oxoacyl-[acyl-carrier protein]. Acyl-[acyl-carrier protein] + Malonyl-[acyl-carrier protein] <=> 3-Oxoacyl-[acyl-carrier protein] + CO2 + Acyl-carrier protein (R02768, EC 2.3.1.41). Catalysed by 3-oxoacyl-[acyl-carrier-protein] synthase I: CCX46_21995.
  3-Oxoacyl-[acyl-carrier protein] <=> (3R)-3-Hydroxyacyl-[acyl-carrier protein]. (3R)-3-Hydroxyacyl-[acyl-carrier protein] + NADP+ <=> 3-Oxoacyl-[acyl-carrier protein] + NADPH + H+ (R02767, EC 1.1.1.100). Catalysed by 3-oxoacyl-[acyl-carrier protein] reductase: CCX46_13835, fabG.
  (3R)-3-Hydroxyacyl-[acyl-carrier protein] <=> trans-2,3-Dehydroacyl-[acyl-carrier protein]. (3R)-3-Hydroxyacyl-[acyl-carrier protein] <=> trans-2,3-Dehydroacyl-[acyl-carrier protein] + H2O (R10208, EC 4.2.1.59). Catalysed by 3-hydroxyacyl-[acyl-carrier protein] dehydratase / trans-2-decenoyl-[acyl-carrier protein] isomerase: fabA.
  Hexadecanoyl-[acp] + Malonyl-[acyl-carrier protein] => 3-Oxostearoyl-[acp]. Hexadecanoyl-[acp] + Malonyl-[acyl-carrier protein] <=> 3-Oxostearoyl-[acp] + Acyl-carrier protein + CO2 (R07762, EC 2.3.1.41). Catalysed by 3-oxoacyl-[acyl-carrier-protein] synthase I: CCX46_21995.
  3-Oxostearoyl-[acp] <=> (3R)-3-Hydroxyoctadecanoyl-[acyl-carrier protein]. 3-Oxostearoyl-[acp] + NADPH + H+ <=> (3R)-3-Hydroxyoctadecanoyl-[acyl-carrier protein] + NADP+ (R07763, EC 1.1.1.100). Catalysed by 3-oxoacyl-[acyl-carrier protein] reductase: CCX46_13835, fabG.
  trans-Dec-2-enoyl-[acp] <=> cis-Dec-3-enoyl-[acp] (R07639, EC 5.3.3.14). Catalysed by 3-hydroxyacyl-[acyl-carrier protein] dehydratase / trans-2-decenoyl-[acyl-carrier protein] isomerase: fabA.
  Long-chain fatty acid => Long-chain acyl-CoA. ATP + Long-chain fatty acid + CoA <=> AMP + Diphosphate + Long-chain acyl-CoA (R00390, EC 6.2.1.3). Catalysed by long-chain-fatty-acid---CoA ligase: CCX46_22965.

The pathway described above: Fatty acid biosynthesis - Pseudomonas sp. RU47
KEGG pathway psru00061
Class: Metabolism > Lipid metabolism

Modules complete in this genome
  beta-Oxidation, acyl-CoA synthesis (M00086)
  Fatty acid biosynthesis, elongation (M00083)
